Glycerophospholipid metabolism in Propionibacterium freudenreichii subsp. shermanii CIRM-BIA1
Subsystem of AGORA 1.03 Propionibacterium freudenreichii subsp. shermanii CIRM-BIA1, a genome-scale metabolic model of Propionibacterium freudenreichii subsp. shermanii CIRM-BIA1. It holds 129 reactions and 19 genes.

1. 1-tetradecanoyl-sn-glycerol 3-phosphate O-acyltransferase (n-C12:0), EC 2.3.1.51
   1-acyl-sn-glycerol 3-phosphate(2-) + Dodecanoyl-ACP (n-C12:0ACP) → acyl carrier protein + 1,2-didodecanoyl-sn-glycerol 3-phosphate  (cytosol)
   Genes: g.3231.peg.476 or g.3231.peg.739 or g.3231.peg.697

2. 2-methylbutanoyl-CoA[acyl-carrier-protein] transferase
   2-methylbutanoyl-CoA(4-) + acyl carrier protein ⇌ 2-methylbutanoyl-ACP,2-methylbutyryl-ACP + CoA  (cytosol)
   Genes: g.3231.peg.2319

3. 14-methyl-hexa-decanoyl-ACP[acyl-carrier-protein] transferase
   14-methyl-hexa-decanoyl-ACP + CoA ⇌ acyl carrier protein + fa12coa,Anteiso-C17:0 CoA Anteisoheptadecanoyl-CoA  (cytosol)
   Genes: g.3231.peg.2319

4. 12-methyl-tetra-decanoyl-ACP[acyl-carrier-protein] transferase
   12-methyl-tetra-decanoyl-ACP + CoA ⇌ acyl carrier protein + fa4coa,Anteiso-C15:0 CoA Anteisopentadecanoyl-CoA  (cytosol)
   Genes: g.3231.peg.2319

5. 2-methylpropionyl-CoA[acyl-carrier-protein] transferase
   acyl carrier protein + isobutyryl-CoA(4-) ⇌ 2-methylpropionyl-ACP,isobutyryl-ACP + CoA  (cytosol)
   Genes: g.3231.peg.2319

6. 14-methyl-pentadecanoyl-ACP[acyl-carrier-protein] transferase
   14-methyl-pentadecanoyl-ACP + CoA ⇌ acyl carrier protein + fa6coa,Iso-C16:0 CoA Isohexadecanoyl-CoA  (cytosol)
   Genes: g.3231.peg.2319

7. 15-methyl-hexa-decanoyl-ACP[acyl-carrier-protein] transferase
   15-methyl-hexa-decanoyl-ACP + CoA ⇌ acyl carrier protein + fa11coa, Iso-C17:0 CoA Isoheptadecanoyl-CoA  (cytosol)
   Genes: g.3231.peg.2319

8. 13-methyl-tetra-decanoyl-ACP[acyl-carrier-protein] transferase
   13-methyl-tetra-decanoyl-ACP + CoA ⇌ acyl carrier protein + fa3coa,Iso-C15:0 CoA Isopentadecanoyl-CoA  (cytosol)
   Genes: g.3231.peg.2319

9. 12-methyl-tridecanoyl-ACP[acyl-carrier-protein] transferase
   12-methyl-tridecanoyl-ACP + CoA ⇌ acyl carrier protein + fa1coa,Iso-C14:0 CoA Isotetradecanoyl-CoA  (cytosol)
   Genes: g.3231.peg.2319

10. 3-methylbutanoyl-CoA[acyl-carrier-protein] transferase
   acyl carrier protein + Isovaleryl-CoA ⇌ 3-methylbutanoyl-ACP,isovaleryl-ACP + CoA  (cytosol)
   Genes: g.3231.peg.2319

11. hexadecanoyl-ACP[acyl-carrier-protein] transferase
   CoA + Palmitoyl-ACP (n-C16:0ACP) ⇌ acyl carrier protein + Palmitoyl-CoA (n-C16:0CoA)  (cytosol)
   Genes: g.3231.peg.2319

12. stearyl-ACP[acyl-carrier-protein] transferase
   CoA + Octadecanoyl-ACP (n-C18:0ACP) ⇌ acyl carrier protein + Stearoyl-CoA (n-C18:0CoA)  (cytosol)
   Genes: g.3231.peg.2319

13. tetradecanoyl-ACP[acyl-carrier-protein] transferase
   CoA + Myristoyl-ACP (n-C14:0ACP) ⇌ acyl carrier protein + Tetradecanoyl-CoA (n-C14:0CoA)  (cytosol)
   Genes: g.3231.peg.2319

14. myristoyl-1-acylglycerol-3-phosphate O-acyltransferase
   1-tetradecanoyl-sn-glycerol 3-phosphate + Tetradecanoyl-CoA (n-C14:0CoA) → CoA + 1,2-ditetradecanoyl-sn-glycerol 3-phosphate  (cytosol)
   Genes: g.3231.peg.476 or g.3231.peg.739 or g.3231.peg.697

15. CDP-diacylglycerol synthetase (n-C14:0), EC 2.7.7.41
   CTP + H+ + 1,2-ditetradecanoyl-sn-glycerol 3-phosphate → CDP-1,2-ditetradecanoylglycerol + Diphosphate  (cytosol)
   Genes: g.3231.peg.179

16. Phosphatidylglycerol synthase (n-C14:0)
   CDP-1,2-ditetradecanoylglycerol + Glycerol 3-phosphate → CMP + H+ + Phosphatidylglycerophosphate (ditetradecanoyl, n-C14:0)  (cytosol)
   Genes: g.3231.peg.848 or g.3231.peg.725 or g.3231.peg.534

17. stearoyl-1-acylglycerol-3-phosphate O-acyltransferase
   1-octadecanoyl-sn-glycerol 3-phosphate + Stearoyl-CoA (n-C18:0CoA) → CoA + 1,2-dioctadecanoyl-sn-glycerol 3-phosphate  (cytosol)
   Genes: g.3231.peg.476 or g.3231.peg.739 or g.3231.peg.697

18. CDP-diacylglycerol synthetase (n-C18:0), EC 2.7.7.41
   CTP + H+ + 1,2-dioctadecanoyl-sn-glycerol 3-phosphate → CDP-1,2-dioctadecanoylglycerol + Diphosphate  (cytosol)
   Genes: g.3231.peg.179

19. Phosphatidylglycerol synthase (n-C18:0), EC 2.7.8.5
   CDP-1,2-dioctadecanoylglycerol + Glycerol 3-phosphate → CMP + H+ + Phosphatidylglycerophosphate (dioctadecanoyl, n-C18:0)  (cytosol)
   Genes: g.3231.peg.848 or g.3231.peg.725 or g.3231.peg.534

20. phosphatidylglycerol phosphate phosphatase (n-C18:0), EC 3.1.3.27
   H2O + Phosphatidylglycerophosphate (dioctadecanoyl, n-C18:0) → Phosphatidylglycerol (dioctadecanoyl, n-C18:0) + phosphate  (cytosol)

21. stearoyl-cardiolipin synthase
   2 Phosphatidylglycerol (dioctadecanoyl, n-C18:0) ⇌ cardiolipin (tetraoctadecanoyl, n-C18:0) + Glycerol  (cytosol)
   Genes: g.3231.peg.1235

22. myristoyl-cardiolipin synthase
   2 Phosphatidylglycerol (ditetradecanoyl, n-C14:0) ⇌ cardiolipin (tetratetradecanoyl, n-C14:0) + Glycerol  (cytosol)
   Genes: g.3231.peg.1235

23. palmitoyl-cardiolipin synthase
   2 Phosphatidylglycerol (dihexadecanoyl, n-C16:0) ⇌ cardiolipin (tetrahexadecanoyl, n-C16:0) + Glycerol  (cytosol)
   Genes: g.3231.peg.1235

24. anteisopentadecanoyl-cardiolipin synthase
   2 Phosphatidylglycerol (12-methyl-tetradecanoyl, anteiso-C15) ⇌ cardiolipin (12-methyl-tetradecanoyl, anteiso-C15) + Glycerol  (cytosol)
   Genes: g.3231.peg.1235

25. anteisoheptadecanoyl-cardiolipin synthase
   2 Phosphatidylglycerol (14-methyl-hexadecanoyl, anteiso-C17) ⇌ cardiolipin (14-methyl-hexadecanoyl, anteiso-C17) + Glycerol  (cytosol)
   Genes: g.3231.peg.1235

26. isotetradecanoyl-cardiolipin synthase
   2 Phosphatidylglycerol (12-methyltridecanoyl, iso-C14) ⇌ cardiolipin (12-methyl-tridecanoyl, iso-C14) + Glycerol  (cytosol)
   Genes: g.3231.peg.1235

27. isopentadecanoyl-cardiolipin synthase
   2 Phosphatidylglycerol (13-methyltetradecanoyl, iso-C15) ⇌ cardiolipin (13-methyl-tetradecanoyl, iso-C15) + Glycerol  (cytosol)
   Genes: g.3231.peg.1235

28. isohexadecanoyl-cardiolipin synthase
   2 Phosphatidylglycerol (14-methylpentadecanoyl, iso-C16) ⇌ cardiolipin (14-methyl-pentadecanoyl, iso-C16) + Glycerol  (cytosol)
   Genes: g.3231.peg.1235

29. isoheptadecanoyl-cardiolipin synthase
   2 Phosphatidylglycerol (15-methyl-hexadecanoyl, iso-C17) ⇌ cardiolipin (15-methyl-hexadecanoyl, iso-C17) + Glycerol  (cytosol)
   Genes: g.3231.peg.1235

30. Glycerol Kinase, EC 2.7.1.30
   ATP + Glycerol → ADP + Glycerol 3-phosphate + H+  (cytosol)
   Genes: g.3231.peg.619

31. glycerol-3-phosphate acyltransferase (C18:0), EC 2.3.1.15
   Glycerol 3-phosphate + Octadecanoyl-ACP (n-C18:0ACP) → 1-octadecanoyl-sn-glycerol 3-phosphate + acyl carrier protein  (cytosol)

32. 1-octadecanoyl-sn-glycerol 3-phosphate O-acyltransferase (n-C18:0), EC 2.3.1.51
   1-octadecanoyl-sn-glycerol 3-phosphate + Octadecanoyl-ACP (n-C18:0ACP) → acyl carrier protein + 1,2-dioctadecanoyl-sn-glycerol 3-phosphate  (cytosol)
   Genes: g.3231.peg.476 or g.3231.peg.739 or g.3231.peg.697

33. Lysophospholipase L1 (2-acylglycerophosphotidate, n-C18:0)
   1-octadecanoyl-sn-glycerol 3-phosphate + H2O → Glycerol 3-phosphate + H+ + octadecanoate (n-C18:0)  (cytosol)
   Genes: g.3231.peg.1973 or g.3231.peg.1189

34. anteisoheptadecanoyl-glycerol-3-phosphate O-acyltransferase
   fa12coa,Anteiso-C17:0 CoA Anteisoheptadecanoyl-CoA + Glycerol 3-phosphate → 1-anteisoheptadecanoyl-sn-glycerol 3-phosphate (14-methyl-hexadecanoyl, anteiso-C17) + CoA  (cytosol)

35. anteisoheptadecanoyl-1-acylglycerol-3-phosphate O-acyltransferase
   1-anteisoheptadecanoyl-sn-glycerol 3-phosphate (14-methyl-hexadecanoyl, anteiso-C17) + fa12coa,Anteiso-C17:0 CoA Anteisoheptadecanoyl-CoA → CoA + 1,2-dianteisoheptadecanoyl-sn-glycerol 3-phosphate (14-methyl-hexadecanoyl, anteiso-C17)  (cytosol)
   Genes: g.3231.peg.476 or g.3231.peg.739 or g.3231.peg.697

36. anteisoheptadecanoyl-phosphatidate cytidylyltransferase
   CTP + H+ + 1,2-dianteisoheptadecanoyl-sn-glycerol 3-phosphate (14-methyl-hexadecanoyl, anteiso-C17) → CDP-1,2-dianteisoheptadecanoylglycerol (14-methyl-hexadecanoyl, anteiso-C17) + Diphosphate  (cytosol)
   Genes: g.3231.peg.179

37. anteisoheptadecanoyl-CDPdiacylglycerolsn-glycerol-3-phosphate 3-phosphatidyltransferase
   CDP-1,2-dianteisoheptadecanoylglycerol (14-methyl-hexadecanoyl, anteiso-C17) + Glycerol 3-phosphate → CMP + H+ + Phosphatidylglycerophosphate (14-methyl-hexadecanoyl, anteiso-C17)  (cytosol)
   Genes: g.3231.peg.848 or g.3231.peg.725 or g.3231.peg.534

38. anteisoheptadecanoyl-Phosphatidylglycerophosphate phosphohydrolase
   H2O + Phosphatidylglycerophosphate (14-methyl-hexadecanoyl, anteiso-C17) → Phosphatidylglycerol (14-methyl-hexadecanoyl, anteiso-C17) + phosphate  (cytosol)

39. anteisoheptadecanoyl-CDPdiacylglycerol-serine O-phosphatidyltransferase
   CDP-1,2-dianteisoheptadecanoylglycerol (14-methyl-hexadecanoyl, anteiso-C17) + L-serine → CMP + H+ + Phosphatidylserine (14-methyl-hexadecanoyl, anteiso-C17)  (cytosol)

40. anteisoheptadecanoyl-phosphatidylserine decarboxylase
   H+ + Phosphatidylserine (14-methyl-hexadecanoyl, anteiso-C17) → CO2 + Phosphatidylethanolamine (14-methyl-hexadecanoyl, anteiso-C17)  (cytosol)

41. isoheptadecanoyl-glycerol-3-phosphate O-acyltransferase
   Glycerol 3-phosphate + fa11coa, Iso-C17:0 CoA Isoheptadecanoyl-CoA → 1-isoheptadecanoyl-sn-glycerol 3-phosphate (15-methyl-hexadecanoyl, iso-C17) + CoA  (cytosol)

42. isoheptadecanoyl-1-acylglycerol-3-phosphate O-acyltransferase
   1-isoheptadecanoyl-sn-glycerol 3-phosphate (15-methyl-hexadecanoyl, iso-C17) + fa11coa, Iso-C17:0 CoA Isoheptadecanoyl-CoA → CoA + 1,2-diisoheptadecanoyl-sn-glycerol 3-phosphate (15-methyl-hexadecanoyl, iso-C17)  (cytosol)
   Genes: g.3231.peg.476 or g.3231.peg.739 or g.3231.peg.697

43. isoheptadecanoyl-phosphatidate cytidylyltransferase
   CTP + H+ + 1,2-diisoheptadecanoyl-sn-glycerol 3-phosphate (15-methyl-hexadecanoyl, iso-C17) → CDP-1,2-diisoheptadecanoylglycerol (15-methyl-hexadecanoyl, iso-C17) + Diphosphate  (cytosol)
   Genes: g.3231.peg.179

44. isoheptadecanoyl-CDPdiacylglycerolsn-glycerol-3-phosphate 3-phosphatidyltransferase
   CDP-1,2-diisoheptadecanoylglycerol (15-methyl-hexadecanoyl, iso-C17) + Glycerol 3-phosphate → CMP + H+ + Phosphatidylglycerophosphate (15-methyl-hexadecanoyl, iso-C17)  (cytosol)
   Genes: g.3231.peg.848 or g.3231.peg.725 or g.3231.peg.534

45. isoheptadecanoyl-Phosphatidylglycerophosphate phosphohydrolase
   H2O + Phosphatidylglycerophosphate (15-methyl-hexadecanoyl, iso-C17) → Phosphatidylglycerol (15-methyl-hexadecanoyl, iso-C17) + phosphate  (cytosol)

46. isoheptadecanoyl-CDPdiacylglycerol-serine O-phosphatidyltransferase
   CDP-1,2-diisoheptadecanoylglycerol (15-methyl-hexadecanoyl, iso-C17) + L-serine → CMP + H+ + Phosphatidylserine (15-methyl-hexadecanoyl, iso-C17)  (cytosol)

47. isoheptadecanoyl-phosphatidylserine decarboxylase
   H+ + Phosphatidylserine (15-methyl-hexadecanoyl, iso-C17) → CO2 + Phosphatidylethanolamine (15-methyl-hexadecanoyl, iso-C17)  (cytosol)

48. Glycerol-3-Phosphate Dehydrogenase (NAD), EC 1.1.1.8, 1.1.1.94
   Glycerol 3-phosphate + NAD+ ⇌ Dihydroxyacetone phosphate + H+ + NADH  (cytosol)
   Genes: g.3231.peg.2088

49. glycerol-3-phosphate dehydrogenase (NADP), EC 1.1.1.94
   Glycerol 3-phosphate + NADP+ ⇌ Dihydroxyacetone phosphate + H+ + NADPH  (cytosol)
   Genes: g.3231.peg.2088

50. glycerol-3-phosphate dehydrogenase (ubiquinone-8)
   Glycerol 3-phosphate + Ubiquinone-8 → Dihydroxyacetone phosphate + Ubiquinol-8  (cytosol)
   Genes: g.3231.peg.946 and g.3231.peg.546

51. glycerol-3-phosphate dehydrogenase (menaquinone-8)
   Glycerol 3-phosphate + Menaquinone 8 → Dihydroxyacetone phosphate + Menaquinol 8  (cytosol)
   Genes: g.3231.peg.946 and g.3231.peg.546

52. glycerol-3-phosphate dehydrogenase (demethylmenaquinone-8), EC 1.1.99.5
   2-Demethylmenaquinone 8 + Glycerol 3-phosphate → 2-Demethylmenaquinol 8 + Dihydroxyacetone phosphate  (cytosol)
   Genes: g.3231.peg.946 and g.3231.peg.546

53. glycerol 3 phosphate dehydrogenase FAD irreversible
   FAD + Glycerol 3-phosphate → Dihydroxyacetone phosphate + FADH2  (cytosol)
   Genes: g.3231.peg.546 or g.3231.peg.946

54. Phosphatidylglycerol synthase (n-C12:0), EC 2.7.8.5
   CDP-1,2-didodecanoylglycerol + Glycerol 3-phosphate → CMP + H+ + Phosphatidylglycerophosphate (didodecanoyl, n-C12:0)  (cytosol)
   Genes: g.3231.peg.848 or g.3231.peg.725 or g.3231.peg.534

55. Phosphatidylglycerol synthase (n-C14:1)
   CDP-1,2-ditetradec-7-enoylglycerol + Glycerol 3-phosphate → CMP + H+ + Phosphatidylglycerophosphate (ditetradec-7-enoyl, n-C14:1)  (cytosol)
   Genes: g.3231.peg.848 or g.3231.peg.725 or g.3231.peg.534

56. Phosphatidylglycerol synthase (n-C16:0), EC 2.7.8.5
   CDP-1,2-dihexadecanoylglycerol + Glycerol 3-phosphate → CMP + H+ + Phosphatidylglycerophosphate (dihexadecanoyl, n-C16:0)  (cytosol)
   Genes: g.3231.peg.848 or g.3231.peg.725 or g.3231.peg.534

57. Phosphatidylglycerol synthase (n-C16:1), EC 2.7.8.5
   CDP-1,2-dihexadec-9-enoylglycerol + Glycerol 3-phosphate → CMP + H+ + Phosphatidylglycerophosphate (dihexadec-9-enoyl, n-C16:1)  (cytosol)
   Genes: g.3231.peg.848 or g.3231.peg.725 or g.3231.peg.534

58. Phosphatidylglycerol synthase (n-C18:1), EC 2.7.8.5
   CDP-1,2-dioctadec-11-enoylglycerol + Glycerol 3-phosphate → CMP + H+ + Phosphatidylglycerophosphate (dioctadec-11-enoyl, n-C18:1)  (cytosol)
   Genes: g.3231.peg.848 or g.3231.peg.725 or g.3231.peg.534

59. anteisopentadecanoyl-CDPdiacylglycerolsn-glycerol-3-phosphate 3-phosphatidyltransferase
   CDP-1,2-dianteisopentadecanoylglycerol (12-methyl-tetradecanoyl, anteiso-C15) + Glycerol 3-phosphate → CMP + H+ + Phosphatidylglycerophosphate (12-methyl-tetradecanoyl, anteiso-C15)  (cytosol)
   Genes: g.3231.peg.848 or g.3231.peg.725 or g.3231.peg.534

60. isotetradecanoyl-CDPdiacylglycerolsn-glycerol-3-phosphate 3-phosphatidyltransferase
   CDP-1,2-diisotetradecanoylglycerol (12-methyl-tridecanoyl, iso-C14) + Glycerol 3-phosphate → CMP + H+ + Phosphatidylglycerophosphate (12-methyltridecanoyl, iso-C14)  (cytosol)
   Genes: g.3231.peg.848 or g.3231.peg.725 or g.3231.peg.534

61. isopentadecanoyl-CDPdiacylglycerolsn-glycerol-3-phosphate 3-phosphatidyltransferase
   CDP-1,2-diisopentadecanoylglycerol (13-methyl-tetradecanoyl, iso-C15) + Glycerol 3-phosphate → CMP + H+ + Phosphatidylglycerophosphate (13-methyltetradecanoyl, iso-C15)  (cytosol)
   Genes: g.3231.peg.848 or g.3231.peg.725 or g.3231.peg.534

62. isohexadecanoyl-CDPdiacylglycerolsn-glycerol-3-phosphate 3-phosphatidyltransferase
   CDP-1,2-diisohexadecanoylglycerol (14-methyl-pentadecanoyl, iso-C16) + Glycerol 3-phosphate → CMP + H+ + Phosphatidylglycerophosphate (14-methylpentadecanoyl, iso-C16)  (cytosol)
   Genes: g.3231.peg.848 or g.3231.peg.725 or g.3231.peg.534

63. Phosphatidylserine syntase (n-C18:0), EC 2.7.8.8
   CDP-1,2-dioctadecanoylglycerol + L-serine → CMP + H+ + phosphatidylserine (dioctadecanoyl, n-C18:0)  (cytosol)

64. Phosphatidylserine decarboxylase (n-C18:0), EC 4.1.1.65
   H+ + phosphatidylserine (dioctadecanoyl, n-C18:0) → CO2 + phosphatidylethanolamine (dioctadecanoyl, n-C18:0)  (cytosol)

65. palmitoyl-1-acylglycerol-3-phosphate O-acyltransferase
   1-hexadecanoyl-sn-glycerol 3-phosphate + Palmitoyl-CoA (n-C16:0CoA) → CoA + 1,2-dihexadecanoyl-sn-glycerol 3-phosphate  (cytosol)
   Genes: g.3231.peg.476 or g.3231.peg.739 or g.3231.peg.697

66. CDP-diacylglycerol synthetase (n-C16:0), EC 2.7.7.41
   CTP + H+ + 1,2-dihexadecanoyl-sn-glycerol 3-phosphate → CDP-1,2-dihexadecanoylglycerol + Diphosphate  (cytosol)
   Genes: g.3231.peg.179

67. isotetradecanoyl-1-acylglycerol-3-phosphate O-acyltransferase
   1-isotetradecanoyl-sn-glycerol 3-phosphate (12-methyl-tridecanoyl, iso-C14) + fa1coa,Iso-C14:0 CoA Isotetradecanoyl-CoA → CoA + H+ + 1,2-diisotetradecanoyl-sn-glycerol 3-phosphate (12-methyl-tridecanoyl, iso-C14)  (cytosol)
   Genes: g.3231.peg.476 or g.3231.peg.739 or g.3231.peg.697

68. isotetradecanoyl-phosphatidate cytidylyltransferase
   CTP + H+ + 1,2-diisotetradecanoyl-sn-glycerol 3-phosphate (12-methyl-tridecanoyl, iso-C14) → CDP-1,2-diisotetradecanoylglycerol (12-methyl-tridecanoyl, iso-C14) + Diphosphate  (cytosol)
   Genes: g.3231.peg.179

69. isopentadecanoyl-1-acylglycerol-3-phosphate O-acyltransferase
   1-isopentadecanoyl-sn-glycerol 3-phosphate (13-methyl-tetradecanoyl, iso-C15) + fa3coa,Iso-C15:0 CoA Isopentadecanoyl-CoA → CoA + H+ + 1,2-diisopentadecanoyl-sn-glycerol 3-phosphate (13-methyl-tetradecanoyl, iso-C15)  (cytosol)
   Genes: g.3231.peg.476 or g.3231.peg.739 or g.3231.peg.697

70. isopentadecanoyl-phosphatidate cytidylyltransferase
   CTP + H+ + 1,2-diisopentadecanoyl-sn-glycerol 3-phosphate (13-methyl-tetradecanoyl, iso-C15) → CDP-1,2-diisopentadecanoylglycerol (13-methyl-tetradecanoyl, iso-C15) + Diphosphate  (cytosol)
   Genes: g.3231.peg.179

71. isohexadecanoyl-1-acylglycerol-3-phosphate O-acyltransferase
   1-isohexadecanoyl-sn-glycerol 3-phosphate (14-methyl-pentadecanoyl, iso-C16) + fa6coa,Iso-C16:0 CoA Isohexadecanoyl-CoA → CoA + H+ + 1,2-diisohexadecanoyl-sn-glycerol 3-phosphate (14-methyl-pentadecanoyl, iso-C16)  (cytosol)
   Genes: g.3231.peg.476 or g.3231.peg.739 or g.3231.peg.697

72. isohexadecanoyl-phosphatidate cytidylyltransferase
   CTP + H+ + 1,2-diisohexadecanoyl-sn-glycerol 3-phosphate (14-methyl-pentadecanoyl, iso-C16) → CDP-1,2-diisohexadecanoylglycerol (14-methyl-pentadecanoyl, iso-C16) + Diphosphate  (cytosol)
   Genes: g.3231.peg.179

73. anteisopentadecanoyl-1-acylglycerol-3-phosphate O-acyltransferase
   1-anteisopentadecanoyl-sn-glycerol 3-phosphate (12-methyl-tetradecanoyl, anteiso-C15) + fa4coa,Anteiso-C15:0 CoA Anteisopentadecanoyl-CoA → CoA + H+ + 1,2-dianteisopentadecanoyl-sn-glycerol 3-phosphate (12-methyl-tetradecanoyl, anteiso-C15)  (cytosol)
   Genes: g.3231.peg.476 or g.3231.peg.739 or g.3231.peg.697

74. anteisopentadecanoyl-phosphatidate cytidylyltransferase
   CTP + H+ + 1,2-dianteisopentadecanoyl-sn-glycerol 3-phosphate (12-methyl-tetradecanoyl, anteiso-C15) → CDP-1,2-dianteisopentadecanoylglycerol (12-methyl-tetradecanoyl, anteiso-C15) + Diphosphate  (cytosol)
   Genes: g.3231.peg.179

75. CDP-diacylglycerol synthetase (n-C12:0), EC 2.7.7.41
   CTP + H+ + 1,2-didodecanoyl-sn-glycerol 3-phosphate → CDP-1,2-didodecanoylglycerol + Diphosphate  (cytosol)
   Genes: g.3231.peg.179

76. 1-tetradecanoyl-sn-glycerol 3-phosphate O-acyltransferase (n-C14:0), EC 2.3.1.51
   1-tetradecanoyl-sn-glycerol 3-phosphate + Myristoyl-ACP (n-C14:0ACP) → acyl carrier protein + 1,2-ditetradecanoyl-sn-glycerol 3-phosphate  (cytosol)
   Genes: g.3231.peg.476 or g.3231.peg.739 or g.3231.peg.697

77. 1-tetradec-7-enoyl-sn-glycerol 3-phosphate O-acyltransferase (n-C14:1), EC 2.3.1.51
   1-tetradec-7-enoyl-sn-glycerol 3-phosphate + cis-tetradec-7-enoyl-[acyl-carrier protein] (n-C14:1) → acyl carrier protein + 1,2-ditetradec-7-enoyl-sn-glycerol 3-phosphate  (cytosol)
   Genes: g.3231.peg.476 or g.3231.peg.739 or g.3231.peg.697

78. CDP-diacylglycerol synthetase (n-C14:1), EC 2.7.7.41
   CTP + H+ + 1,2-ditetradec-7-enoyl-sn-glycerol 3-phosphate → CDP-1,2-ditetradec-7-enoylglycerol + Diphosphate  (cytosol)
   Genes: g.3231.peg.179

79. 1-hexadecanoyl-sn-glycerol 3-phosphate O-acyltransferase (n-C16:0), EC 2.3.1.51
   1-hexadecanoyl-sn-glycerol 3-phosphate + Palmitoyl-ACP (n-C16:0ACP) → acyl carrier protein + 1,2-dihexadecanoyl-sn-glycerol 3-phosphate  (cytosol)
   Genes: g.3231.peg.476 or g.3231.peg.739 or g.3231.peg.697

80. 1-hexadec-7-enoyl-sn-glycerol 3-phosphate O-acyltransferase (n-C16:1), EC 2.3.1.51
   1-hexadec-9-enoyl-sn-glycerol 3-phosphate + cis-hexadec-9-enoyl-[acyl-carrier protein] (n-C16:1) → acyl carrier protein + 1,2-dihexadec-9-enoyl-sn-glycerol 3-phosphate  (cytosol)
   Genes: g.3231.peg.476 or g.3231.peg.739 or g.3231.peg.697

81. CDP-diacylglycerol synthetase (n-C16:1), EC 2.7.7.41
   CTP + H+ + 1,2-dihexadec-9-enoyl-sn-glycerol 3-phosphate → CDP-1,2-dihexadec-9-enoylglycerol + Diphosphate  (cytosol)
   Genes: g.3231.peg.179

82. 1-octadec-7-enoyl-sn-glycerol 3-phosphate O-acyltransferase (n-C18:1), EC 2.3.1.51
   1-octadec-11-enoyl-sn-glycerol 3-phosphate + cis-octadec-11-enoyl-[acyl-carrier protein] (n-C18:1) → acyl carrier protein + 1,2-dioctadec-11-enoyl-sn-glycerol 3-phosphate  (cytosol)
   Genes: g.3231.peg.476 or g.3231.peg.739 or g.3231.peg.697

83. CDP-diacylglycerol synthetase (n-C18:1), EC 2.7.7.41
   CTP + H+ + 1,2-dioctadec-11-enoyl-sn-glycerol 3-phosphate → CDP-1,2-dioctadec-11-enoylglycerol + Diphosphate  (cytosol)
   Genes: g.3231.peg.179

84. S-adenosylhomocysteine nucleosidase, EC 3.2.2.9
   S-Adenosyl-L-homocysteine + H2O → Adenine + S-Ribosyl-L-homocysteine  (cytosol)

85. dihydroxyacetone kinase, EC 2.7.1.29
   ATP + glycerone → ADP + Dihydroxyacetone phosphate + H+  (cytosol)
   Genes: g.3231.peg.1339

86. Glycerophosphodiester Phosphodiesterase (Glycerophosphocholine), EC 3.1.4.2, 3.1.4.46
   sn-Glycero-3-phosphocholine + H2O → Choline + Glycerol 3-phosphate + H+  (cytosol)
   Genes: g.3231.peg.1157 or g.3231.peg.871 or g.3231.peg.700

87. Lysophospholipase L1 (2-acylglycerophosphotidate, n-C12:0)
   1-acyl-sn-glycerol 3-phosphate(2-) + H2O → laurate + Glycerol 3-phosphate + H+  (cytosol)
   Genes: g.3231.peg.1973 or g.3231.peg.1189

88. Lysophospholipase L1 (2-acylglycerophosphotidate, n-C14:0)
   1-tetradecanoyl-sn-glycerol 3-phosphate + H2O → Glycerol 3-phosphate + H+ + tetradecanoate (n-C14:0)  (cytosol)
   Genes: g.3231.peg.1973 or g.3231.peg.1189

89. Lysophospholipase L1 (2-acylglycerophosphotidate, n-C14:1)
   1-tetradec-7-enoyl-sn-glycerol 3-phosphate + H2O → Glycerol 3-phosphate + H+ + tetradecenoate (n-C14:1)  (cytosol)
   Genes: g.3231.peg.1973 or g.3231.peg.1189

90. Lysophospholipase L1 (2-acylglycerophosphotidate, n-C16:0)
   1-hexadecanoyl-sn-glycerol 3-phosphate + H2O → Glycerol 3-phosphate + H+ + Hexadecanoate (n-C16:0)  (cytosol)
   Genes: g.3231.peg.1973 or g.3231.peg.1189

91. Lysophospholipase L1 (2-acylglycerophosphotidate, n-C16:1)
   1-hexadec-9-enoyl-sn-glycerol 3-phosphate + H2O → Glycerol 3-phosphate + H+ + Hexadecenoate (n-C16:1)  (cytosol)
   Genes: g.3231.peg.1973 or g.3231.peg.1189

92. Lysophospholipase L1 (2-acylglycerophosphotidate, n-C18:1)
   1-octadec-11-enoyl-sn-glycerol 3-phosphate + H2O → Glycerol 3-phosphate + H+ + octadecenoate (n-C18:1)  (cytosol)
   Genes: g.3231.peg.1973 or g.3231.peg.1189

93. Lysophospholipase L1 (2-acylglycerophosphoethanolamine, n-C12:0)
   1-Acyl-sn-glycero-3-phosphoethanolamine (n-C12:0) + H2O → laurate + sn-Glycero-3-phosphoethanolamine + H+  (cytosol)
   Genes: g.3231.peg.1973 or g.3231.peg.1189

94. Glycerophosphodiester phosphodiesterase (Glycerophosphoethanolamine), EC 3.1.4.2, 3.1.4.46
   sn-Glycero-3-phosphoethanolamine + H2O → Ethanolamine + Glycerol 3-phosphate + H+  (cytosol)
   Genes: g.3231.peg.1157 or g.3231.peg.871 or g.3231.peg.700

95. Lysophospholipase L1 (2-acylglycerophosphoethanolamine, n-C14:0)
   1-Acyl-sn-glycero-3-phosphoethanolamine (n-C14:0) + H2O → sn-Glycero-3-phosphoethanolamine + H+ + tetradecanoate (n-C14:0)  (cytosol)
   Genes: g.3231.peg.1973 or g.3231.peg.1189

96. Lysophospholipase L1 (2-acylglycerophosphoethanolamine, n-C14:1)
   1-Acyl-sn-glycero-3-phosphoethanolamine (n-C14:1) + H2O → sn-Glycero-3-phosphoethanolamine + H+ + tetradecenoate (n-C14:1)  (cytosol)
   Genes: g.3231.peg.1973 or g.3231.peg.1189

97. Lysophospholipase L1 (2-acylglycerophosphoethanolamine, n-C16:0)
   1-Acyl-sn-glycero-3-phosphoethanolamine (n-C16:0) + H2O → sn-Glycero-3-phosphoethanolamine + H+ + Hexadecanoate (n-C16:0)  (cytosol)
   Genes: g.3231.peg.1973 or g.3231.peg.1189

98. Lysophospholipase L1 (2-acylglycerophosphoethanolamine, n-C16:1)
   1-Acyl-sn-glycero-3-phosphoethanolamine (n-C16:1) + H2O → sn-Glycero-3-phosphoethanolamine + H+ + Hexadecenoate (n-C16:1)  (cytosol)
   Genes: g.3231.peg.1973 or g.3231.peg.1189

99. Lysophospholipase L1 (2-acylglycerophosphoethanolamine, n-C18:0)
   1-Acyl-sn-glycero-3-phosphoethanolamine (n-C18:0) + H2O → sn-Glycero-3-phosphoethanolamine + H+ + octadecanoate (n-C18:0)  (cytosol)
   Genes: g.3231.peg.1973 or g.3231.peg.1189

100. Lysophospholipase L1 (2-acylglycerophosphoethanolamine, n-C18:1)
   1-Acyl-sn-glycero-3-phosphoethanolamine (n-C18:1) + H2O → sn-Glycero-3-phosphoethanolamine + H+ + octadecenoate (n-C18:1)  (cytosol)
   Genes: g.3231.peg.1973 or g.3231.peg.1189

101. Lysophospholipase L1 (2-acylglycerophosphoglycerol, n-C12:0)
   1-Acyl-sn-glycero-3-phosphoglycerol (n-C12:0) + H2O → laurate + Glycerophosphoglycerol + H+  (cytosol)
   Genes: g.3231.peg.1973 or g.3231.peg.1189

102. Glycerophosphodiester phosphodiesterase (Glycerophosphoglycerol), EC 3.1.4.46
   Glycerophosphoglycerol + H2O → Glycerol 3-phosphate + Glycerol + H+  (cytosol)
   Genes: g.3231.peg.1157 or g.3231.peg.871 or g.3231.peg.700

103. Lysophospholipase L1 (2-acylglycerophosphoglycerol, n-C14:0)
   1-Acyl-sn-glycero-3-phosphoglycerol (n-C14:0) + H2O → Glycerophosphoglycerol + H+ + tetradecanoate (n-C14:0)  (cytosol)
   Genes: g.3231.peg.1973 or g.3231.peg.1189

104. Lysophospholipase L1 (2-acylglycerophosphoglycerol, n-C14:1)
   1-Acyl-sn-glycero-3-phosphoglycerol (n-C14:1) + H2O → Glycerophosphoglycerol + H+ + tetradecenoate (n-C14:1)  (cytosol)
   Genes: g.3231.peg.1973 or g.3231.peg.1189

105. Lysophospholipase L1 (2-acylglycerophosphoglycerol, n-C16:0)
   1-Acyl-sn-glycero-3-phosphoglycerol (n-C16:0) + H2O → Glycerophosphoglycerol + H+ + Hexadecanoate (n-C16:0)  (cytosol)
   Genes: g.3231.peg.1973 or g.3231.peg.1189

106. Lysophospholipase L1 (2-acylglycerophosphoglycerol, n-C16:1)
   1-Acyl-sn-glycero-3-phosphoglycerol (n-C16:1) + H2O → Glycerophosphoglycerol + H+ + Hexadecenoate (n-C16:1)  (cytosol)
   Genes: g.3231.peg.1973 or g.3231.peg.1189

107. Lysophospholipase L1 (2-acylglycerophosphoglycerol, n-C18:0)
   1-Acyl-sn-glycero-3-phosphoglycerol (n-C18:0) + H2O → Glycerophosphoglycerol + H+ + octadecanoate (n-C18:0)  (cytosol)
   Genes: g.3231.peg.1973 or g.3231.peg.1189

108. Lysophospholipase L1 (2-acylglycerophosphoglycerol, n-C18:1)
   1-Acyl-sn-glycero-3-phosphoglycerol (n-C18:1) + H2O → Glycerophosphoglycerol + H+ + octadecenoate (n-C18:1)  (cytosol)
   Genes: g.3231.peg.1973 or g.3231.peg.1189

109. Lysophospholipase L2 (2-acylglycerophosphotidate, n-C12:0), EC 3.1.1.5
   2-dodecanoyl-sn-glycerol 3-phosphate + H2O → laurate + Glycerol 3-phosphate + 2 H+  (cytosol)
   Genes: g.3231.peg.1973 or g.3231.peg.1189

110. Lysophospholipase L2 (2-acylglycerophosphotidate, n-C14:0), EC 3.1.1.5
   2-tetradecanoyl-sn-glycerol 3-phosphate + H2O → Glycerol 3-phosphate + 2 H+ + tetradecanoate (n-C14:0)  (cytosol)
   Genes: g.3231.peg.1973 or g.3231.peg.1189

111. Lysophospholipase L2 (2-acylglycerophosphotidate, n-C14:1), EC 3.1.1.5
   2-tetradec-7-enoyl-sn-glycerol 3-phosphate + H2O → Glycerol 3-phosphate + 2 H+ + tetradecenoate (n-C14:1)  (cytosol)
   Genes: g.3231.peg.1973 or g.3231.peg.1189

112. Lysophospholipase L2 (2-acylglycerophosphotidate, n-C16:0), EC 3.1.1.5
   2-hexadecanoyl-sn-glycerol 3-phosphate + H2O → Glycerol 3-phosphate + 2 H+ + Hexadecanoate (n-C16:0)  (cytosol)
   Genes: g.3231.peg.1973 or g.3231.peg.1189

113. Lysophospholipase L2 (2-acylglycerophosphotidate, n-C16:1)
   2-hexadec-9-enoyl-sn-glycerol 3-phosphate + H2O → Glycerol 3-phosphate + 2 H+ + Hexadecenoate (n-C16:1)  (cytosol)
   Genes: g.3231.peg.1973 or g.3231.peg.1189

114. Lysophospholipase L2 (2-acylglycerophosphotidate, n-C18:0), EC 3.1.1.5
   2-octadecanoyl-sn-glycerol 3-phosphate + H2O → Glycerol 3-phosphate + 2 H+ + octadecanoate (n-C18:0)  (cytosol)
   Genes: g.3231.peg.1973 or g.3231.peg.1189

115. Lysophospholipase L2 (2-acylglycerophosphotidate, n-C18:1)
   2-octadec-11-enoyl-sn-glycerol 3-phosphate + H2O → Glycerol 3-phosphate + 2 H+ + octadecenoate (n-C18:1)  (cytosol)
   Genes: g.3231.peg.1973 or g.3231.peg.1189

116. Lysophospholipase L2 (2-acylglycerophosphoethanolamine, n-C12:0)
   2-Acyl-sn-glycero-3-phosphoethanolamine (n-C12:0) + H2O → laurate + sn-Glycero-3-phosphoethanolamine + H+  (cytosol)
   Genes: g.3231.peg.1973 or g.3231.peg.1189

117. Lysophospholipase L2 (2-acylglycerophosphoethanolamine, n-C14:0)
   2-Acyl-sn-glycero-3-phosphoethanolamine (n-C14:0) + H2O → sn-Glycero-3-phosphoethanolamine + H+ + tetradecanoate (n-C14:0)  (cytosol)
   Genes: g.3231.peg.1973 or g.3231.peg.1189

118. Lysophospholipase L2 (2-acylglycerophosphoethanolamine, n-C14:1)
   2-Acyl-sn-glycero-3-phosphoethanolamine (n-C14:1) + H2O → sn-Glycero-3-phosphoethanolamine + H+ + tetradecenoate (n-C14:1)  (cytosol)
   Genes: g.3231.peg.1973 or g.3231.peg.1189

119. Lysophospholipase L2 (2-acylglycerophosphoethanolamine, n-C16:0), EC 3.1.1.5
   2-Acyl-sn-glycero-3-phosphoethanolamine (n-C16:0) + H2O → sn-Glycero-3-phosphoethanolamine + H+ + Hexadecanoate (n-C16:0)  (cytosol)
   Genes: g.3231.peg.1973 or g.3231.peg.1189

120. Lysophospholipase L2 (2-acylglycerophosphoethanolamine, n-C16:1)
   2-Acyl-sn-glycero-3-phosphoethanolamine (n-C16:1) + H2O → sn-Glycero-3-phosphoethanolamine + H+ + Hexadecenoate (n-C16:1)  (cytosol)
   Genes: g.3231.peg.1973 or g.3231.peg.1189

121. Lysophospholipase L2 (2-acylglycerophosphoethanolamine, n-C18:0), EC 3.1.1.5
   2-Acyl-sn-glycero-3-phosphoethanolamine (n-C18:0) + H2O → sn-Glycero-3-phosphoethanolamine + H+ + octadecanoate (n-C18:0)  (cytosol)
   Genes: g.3231.peg.1973 or g.3231.peg.1189

122. Lysophospholipase L2 (2-acylglycerophosphoethanolamine, n-C18:1)
   2-Acyl-sn-glycero-3-phosphoethanolamine (n-C18:1) + H2O → sn-Glycero-3-phosphoethanolamine + H+ + octadecenoate (n-C18:1)  (cytosol)
   Genes: g.3231.peg.1973 or g.3231.peg.1189

123. Lysophospholipase L2 (2-acylglycerophosphoglycerol, n-C12:0)
   2-Acyl-sn-glycero-3-phosphoglycerol (n-C12:0) + H2O → laurate + Glycerophosphoglycerol + H+  (cytosol)
   Genes: g.3231.peg.1973 or g.3231.peg.1189

124. Lysophospholipase L2 (2-acylglycerophosphoglycerol, n-C14:0)
   2-Acyl-sn-glycero-3-phosphoglycerol (n-C14:0) + H2O → Glycerophosphoglycerol + H+ + tetradecanoate (n-C14:0)  (cytosol)
   Genes: g.3231.peg.1973 or g.3231.peg.1189

125. Lysophospholipase L2 (2-acylglycerophosphoglycerol, n-C14:1)
   2-Acyl-sn-glycero-3-phosphoglycerol (n-C14:1) + H2O → Glycerophosphoglycerol + H+ + tetradecenoate (n-C14:1)  (cytosol)
   Genes: g.3231.peg.1973 or g.3231.peg.1189

126. Lysophospholipase L2 (2-acylglycerophosphoglycerol, n-C16:0)
   2-Acyl-sn-glycero-3-phosphoglycerol (n-C16:0) + H2O → Glycerophosphoglycerol + H+ + Hexadecanoate (n-C16:0)  (cytosol)
   Genes: g.3231.peg.1973 or g.3231.peg.1189

127. Lysophospholipase L2 (2-acylglycerophosphoglycerol, n-C16:1)
   2-Acyl-sn-glycero-3-phosphoglycerol (n-C16:1) + H2O → Glycerophosphoglycerol + H+ + Hexadecenoate (n-C16:1)  (cytosol)
   Genes: g.3231.peg.1973 or g.3231.peg.1189

128. Lysophospholipase L2 (2-acylglycerophosphoglycerol, n-C18:0)
   2-Acyl-sn-glycero-3-phosphoglycerol (n-C18:0) + H2O → Glycerophosphoglycerol + H+ + octadecanoate (n-C18:0)  (cytosol)
   Genes: g.3231.peg.1973 or g.3231.peg.1189

129. Lysophospholipase L2 (2-acylglycerophosphoglycerol, n-C18:1)
   2-Acyl-sn-glycero-3-phosphoglycerol (n-C18:1) + H2O → Glycerophosphoglycerol + H+ + octadecenoate (n-C18:1)  (cytosol)
   Genes: g.3231.peg.1973 or g.3231.peg.1189